One subsystem of output_orthofinder_from_IAI1 (PaulineGHG/aucomana), a genome-scale metabolic model of an organism or community that the file does not name: 10 reactions and 19 genes.

reaction | equation | compartment | EC | gene rule | PMID
fumarate hydratase (fumarase C),aerobic Class II | (S)-malate ⇌ H2O + fumarate | cytosol | - | (c2004) or (c5127) or (c2003) | -
fumarate reductase (anaerobic) | an electron-transfer quinone + succinate ⇌ an electron-transfer quinol + fumarate | cytosol | - | (c5241) or (c5242) or (c0802) or (c0801) | -
malate dehydrogenase, FAD/NAD(P)-binding domain | an electron-transfer quinone + (S)-malate ⇌ an electron-transfer quinol + oxaloacetate | cytosol | - | c2751 | -
2-methylcitrate synthase | acetyl-CoA + H2O + oxaloacetate → citrate + coenzyme A + H+ | cytosol | - | (c0452) or (c0796) | -
aconitate hydratase 1 | citrate ⇌ cis-aconitate + H2O | cytosol | - | (c1745) or (c0147) | -
cis-aconitate hydratase | cis-aconitate + H2O ⇌ D-threo-isocitrate | cytosol | - | (c1745) or (c0147) | -
isocitrate dehydrogenase, specific for NADP+; e14 prophage | D-threo-isocitrate + NADP+ ⇌ 2-oxoglutarate + CO2 + NADPH | cytosol | - | c1517 | -
2-oxoglutarate dehydrogenase complex | 2-oxoglutarate + coenzyme A + NAD+ → succinyl-CoA + CO2 + NADH | cytosol | - | (c0803) or (c0804) | -
succinyl-CoA synthetase | succinate + coenzyme A + ATP ⇌ succinyl-CoA + ADP + phosphate | cytosol | - | (c0806) or (c0805) | -
malate dehydrogenase, NAD(P)-binding | (S)-malate + NAD+ ⇌ oxaloacetate + NADH + H+ | cytosol | - | (c3991) or (c1912) | -

Genes: c0803, c0804, c1745, c0147, c0452, c0796, c2004, c5127, c2003, c1517, c3991, c1912, c2751, c5241, c5242, c0802, c0801, c0806, c0805

Subsystem: TCA cycle I (prokaryotic)